One subsystem of KBase model GCF_000005825.2, a genome-scale metabolic model of Alkalihalophilus pseudofirmus OF4: 3 reactions and 4 genes.
The model file names no subsystems; reactions are grouped by the subsystem or pathway that their identifiers have in BiGG, VMH, KEGG or MetaCyc, so a group may be only a fragment of its pathway.

1. UTP:alpha-D-glucose-1-phosphate uridylyltransferase, EC 2.7.7.9
   UTP + Glucose-1-phosphate ⇌ PPi + UDP-glucose  (cytosol)
   Genes: BPOF4_RS17885

2. D-Mannonate:NAD+ 5-oxidoreductase, EC 1.1.1.57
   NAD + D-Mannonate ⇌ NADH + H+ + D-Fructuronate  (cytosol)
   Genes: BPOF4_RS17965

3. L-Arabitol:NADP+ 1-oxidoreductase, EC 1.1.1.21
   NADP + L-Lyxitol ⇌ NADPH + H+ + L-Arabinose  (cytosol)
   Genes: BPOF4_RS18555 and BPOF4_RS05245

Genes: BPOF4_RS17885, BPOF4_RS17965, BPOF4_RS18555, BPOF4_RS05245

Subsystem: Pentose and glucuronate interconversions